ecoli (jotech/gapseq): glycolate and glyoxylate degradation II
Organism: an organism or community that the file does not name
3 reactions and 5 genes.

reaction | equation | compartment | EC | gene rule | PMID
rxn08655_c0: Glycolate oxidase | Glycolate + Ubiquinone-8 -> Glyoxalate + Ubiquinol-8 | cytosol | 1.1.99.14 | NP_417453.1 and YP_026190.1 and YP_026191.1 | -
rxn00330_c0: acetyl-CoA:glyoxylate C-acetyltransferase (thioester-hydrolysing, carboxymethyl-forming) | H2O + Glyoxalate + Acetyl-CoA -> H+ + CoA + L-Malate | cytosol | 2.3.3.9 | NP_417450.1 or NP_418438.1 | -
rxn11933_c0: Glycolate:(FAD) 2-oxidoreductase | H+ + FAD + Glycolate -> Glyoxalate + FADH2 | cytosol | 1.1.99.14 | NP_417453.1 and YP_026190.1 and YP_026191.1 | -